Redox Metabolism in an organism or community that the file does not name
Subsystem of SRR9275402.asm1 (Gibbons-Lab/2021_microbiome_course_data), a genome-scale metabolic model of an organism or community that the file does not name. It holds 5 reactions and 6 genes.
The model file names no subsystems; reactions are grouped by the subsystem or pathway that their identifiers have in BiGG, VMH, KEGG or MetaCyc, so a group may be only a fragment of its pathway.

1. Aldehyde dehydrogenase  formaldehyde  NAD (ALDD1), EC 1.2.1.46
   Formaldehyde + H2O + Nicotinamide adenine dinucleotide → Formate + 2 H+ + Nicotinamide adenine dinucleotide - reduced  (cytosol)
   Genes: k141_372_295 or k141_62_67

2. CYTBD2
   2 H+ [cytosol] + Menaquinol 8 [cytosol] + 0.5 O2 [cytosol] → H2O [cytosol] + 2 H+ [extracellular space] + Menaquinone 8 [cytosol]
   Genes: k141_354_36 and k141_390_179

3. Nitronate Monooxygenase (NMO)
   Ethanolamine + Reduced FMN + O2 → Acetaldehyde + FMN C17H19N4O9P + Nitrite + 6 H+  (cytosol)
   Genes: k141_390_170

4. CMCBTFL
   Carboxymycobactin T (R=8 carbon, final carbon is carboxyl group) [cytosol] + Iron (Fe3+) [extracellular space] → Iron(III) chelated carboxymycobactin T (R=8 carbon, final carbon is carboxyl group) [cytosol]
   Genes: k141_23_186

5. CMCBTFU
   Iron(III) chelated carboxymycobactin T (R=8 carbon, final carbon is carboxyl group) → Carboxymycobactin T (R=8 carbon, final carbon is carboxyl group) + Iron (Fe3+) + H+  (cytosol)
   Genes: k141_23_186